EMBL GEMs Lascolabacillus massiliensis SIT8: Mannan Metabolism
Organism: Lascolabacillus massiliensis SIT8
3 reactions and 1 gene.
The model file names no subsystems; reactions are grouped by the subsystem or pathway that their identifiers have in BiGG, VMH, KEGG or MetaCyc, so a group may be only a fragment of its pathway.

- H2O + Mannotetraose -> D-Mannose + Mannotriose (beta-1,4) in the cytosol. Mannase, encoded by WP_053826476.1.
- H2O + Mannotriose (beta-1,4) -> D-Mannose + Mannobiose (beta-1,4) in the cytosol. Mannase, encoded by WP_053826476.1.
- H2O + Mannobiose (beta-1,4) -> 2 D-Mannose in the cytosol. Mannase, encoded by WP_053826476.1.